Cardiolipin Biosynthesis CL(12:0/13:0/20:0/a-21:0) (SMP0616430)

Organism: Rattus norvegicus
Category: Metabolite Pathway / Metabolic
Propagated by homology from SMP0189630

Summary:
Cardiolipin (CL) is an important component of the inner mitochondrial membrane where it constitutes about 20% of the total lipid composition. It is essential for the optimal function of numerous enzymes that are involved in mitochondrial energy metabolism (Wikipedia). Cardiolipin biosynthesis occurs mainly in the mitochondria, but there also exists an alternative synthesis route for CDP-diacylglycerol that takes place in the endoplasmic reticulum. This second route may supplement this pathway. All membrane-localized enzymes are coloured dark green in the image. First, dihydroxyacetone phosphate (or glycerone phosphate) from glycolysis is used by the cytosolic enzyme glycerol-3-phosphate dehydrogenase [NAD(+)] to synthesize sn-glycerol 3-phosphate. Second, the mitochondrial outer membrane enzyme glycerol-3-phosphate acyltransferase esterifies an acyl-group to the sn-1 position of sn-glycerol 3-phosphate to form 1-acyl-sn-glycerol 3-phosphate (lysophosphatidic acid or LPA). Third, the enzyme 1-acyl-sn-glycerol-3-phosphate acyltransferase converts LPA into phosphatidic acid (PA or 1,2-diacyl-sn-glycerol 3-phosphate) by esterifying an acyl-group to the sn-2 position of the glycerol backbone. PA is then transferred to the inner mitochondrial membrane to continue cardiolipin synthesis. Fourth, magnesium-dependent phosphatidate cytidylyltransferase catalyzes the conversion of PA into CDP-diacylglycerol. Fifth, CDP-diacylglycerol--glycerol-3-phosphate 3-phosphatidyltransferase synthesizes phosphatidylglycerophosphate (PGP). Sixth, phosphatidylglycerophosphatase and protein-tyrosine phosphatase dephosphorylates PGP to form phosphatidylglycerol (PG). Last, cardiolipin synthase catalyzes the synthesis of cardiolipin by transferring a phosphatidyl group from a second CDP-diacylglycerol to PG. It requires a divalent metal cation cofactor.

References:
PMID 15057822, PMID 22673903, PMID 15489334, PMID 15632090